A KEGG organism pathway
Organism: Streptomyces cyaneochromogenes (Prokaryotes > Bacteria > Actinomycetota > Streptomyces) (part 2 of 9)
The steps and any description are KEGG's general ones. This genome's genes are matched to them by orthology.

Reaction sequence 10:
(6) New starting compound: Dimethylbenzimidazole <=> N1-(5-Phospho-alpha-D-ribosyl)-5,6-dimethylbenzimidazole. Nicotinate D-ribonucleotide + Dimethylbenzimidazole <=> Nicotinate + N1-(5-Phospho-alpha-D-ribosyl)-5,6-dimethylbenzimidazole + H+ (R04148, EC 2.4.2.21). Catalysed by nicotinate-nucleotide--dimethylbenzimidazole phosphoribosyltransferase: cobT (EJ357_08605), cobT (EJ357_12780).
(7) N1-(5-Phospho-alpha-D-ribosyl)-5,6-dimethylbenzimidazole <=> alpha-Ribazole. N1-(5-Phospho-alpha-D-ribosyl)-5,6-dimethylbenzimidazole + H2O <=> alpha-Ribazole + Orthophosphate (R04594, EC 3.1.3.73). Catalysed by ribonuclease H / adenosylcobalamin/alpha-ribazole phosphatase: EJ357_13535, EJ357_22080.
(8) Adenosine-GDP-cobinamide + alpha-Ribazole <=> Cobamide coenzyme. Cobamide coenzyme + GMP <=> Adenosine-GDP-cobinamide + alpha-Ribazole (R05223, EC 2.7.8.26). Catalysed by adenosylcobinamide-GDP ribazoletransferase: EJ357_12795.

Reaction sequence 11:
(1) Oxaloacetate <=> Phosphoenolpyruvate. GTP + Oxaloacetate <=> GDP + Phosphoenolpyruvate + CO2 (R00431, EC 4.1.1.32). Catalysed by phosphoenolpyruvate carboxykinase (GTP): EJ357_29415. Alternatively: ITP + Oxaloacetate <=> IDP + Phosphoenolpyruvate + CO2 (R00726, EC 4.1.1.32). Catalysed by phosphoenolpyruvate carboxykinase (GTP): EJ357_29415.
(2) Phosphoenolpyruvate <=> 2-Phospho-D-glycerate. Reaction R00658 (EJ357_18685), as in step 9 of reaction sequence 6.
(3) 2-Phospho-D-glycerate <=> 3-Phospho-D-glycerate. Reaction R01518 (EJ357_21000), as in step 8 of reaction sequence 6.
(4) 3-Phospho-D-glycerate <=> 3-Phospho-D-glyceroyl phosphate. Reaction R01512 (EJ357_11270), as in step 7 of reaction sequence 6.
(5) 3-Phospho-D-glyceroyl phosphate <=> D-Glyceraldehyde 3-phosphate. Reaction R01061 (gap, EJ357_42910), as in step 6 of reaction sequence 6.
(6) D-Glyceraldehyde 3-phosphate <=> Glycerone phosphate. Reaction R01015 (EJ357_11265), as in step 5 of reaction sequence 6.
(7) Glycerone phosphate + D-Glyceraldehyde 3-phosphate <=> D-Fructose 1,6-bisphosphate. Reaction R01068 (EJ357_25280, EJ357_41850, EJ357_43520), as in step 4 of reaction sequence 6.
(8) D-Fructose 1,6-bisphosphate <=> D-Fructose 6-phosphate. D-Fructose 1,6-bisphosphate + H2O <=> D-Fructose 6-phosphate + Orthophosphate (R00762, EC 3.1.3.11). Catalysed by fructose-1,6-bisphosphatase II: glpX (EJ357_29750).

Reaction sequence 12:
(1) D-Glyceraldehyde 3-phosphate + Pyruvate <=> 1-Deoxy-D-xylulose 5-phosphate. Pyruvate + D-Glyceraldehyde 3-phosphate <=> 1-Deoxy-D-xylulose 5-phosphate + CO2 (R05636, EC 2.2.1.7). Catalysed by 1-deoxy-D-xylulose-5-phosphate synthase: dxs (EJ357_35625).
(2) 1-Deoxy-D-xylulose 5-phosphate <=> 2-C-Methyl-D-erythritol 4-phosphate. 2-C-Methyl-D-erythritol 4-phosphate + NADP+ <=> 1-Deoxy-D-xylulose 5-phosphate + NADPH + H+ (R05688, EC 1.1.1.267). Catalysed by 1-deoxy-D-xylulose-5-phosphate reductoisomerase: EJ357_33420.
(3) 2-C-Methyl-D-erythritol 4-phosphate <=> 4-(Cytidine 5'-diphospho)-2-C-methyl-D-erythritol. 2-C-Methyl-D-erythritol 4-phosphate + CTP <=> 4-(Cytidine 5'-diphospho)-2-C-methyl-D-erythritol + Diphosphate (R05633, EC 2.7.7.60). Catalysed by 2-C-methyl-D-erythritol 4-phosphate cytidylyltransferase: EJ357_20935.
(4) 4-(Cytidine 5'-diphospho)-2-C-methyl-D-erythritol <=> 2-Phospho-4-(cytidine 5'-diphospho)-2-C-methyl-D-erythritol. 4-(Cytidine 5'-diphospho)-2-C-methyl-D-erythritol + ATP <=> 2-Phospho-4-(cytidine 5'-diphospho)-2-C-methyl-D-erythritol + ADP (R05634, EC 2.7.1.148). Catalysed by 4-diphosphocytidyl-2-C-methyl-D-erythritol kinase: EJ357_19000.
(5) 2-Phospho-4-(cytidine 5'-diphospho)-2-C-methyl-D-erythritol <=> 2-C-Methyl-D-erythritol 2,4-cyclodiphosphate. 2-Phospho-4-(cytidine 5'-diphospho)-2-C-methyl-D-erythritol <=> 2-C-Methyl-D-erythritol 2,4-cyclodiphosphate + CMP (R05637, EC 4.6.1.12). Catalysed by 2-C-methyl-D-erythritol 2,4-cyclodiphosphate synthase: EJ357_20930.
(6) 2-C-Methyl-D-erythritol 2,4-cyclodiphosphate <=> 1-Hydroxy-2-methyl-2-butenyl 4-diphosphate. 2-C-Methyl-D-erythritol 2,4-cyclodiphosphate + 2 Reduced ferredoxin <=> 1-Hydroxy-2-methyl-2-butenyl 4-diphosphate + H2O + 2 Oxidized ferredoxin (R08689, EC 1.17.7.1). Catalysed by (E)-4-hydroxy-3-methylbut-2-enyl-diphosphate synthase: EJ357_33430, EJ357_40580. Alternatively: 1-Hydroxy-2-methyl-2-butenyl 4-diphosphate + H2O + Oxidized flavodoxin <=> 2-C-Methyl-D-erythritol 2,4-cyclodiphosphate + Reduced flavodoxin (R10859, EC 1.17.7.3). Catalysed by (E)-4-hydroxy-3-methylbut-2-enyl-diphosphate synthase: EJ357_33430, EJ357_40580.
(7) 1-Hydroxy-2-methyl-2-butenyl 4-diphosphate <=> Isopentenyl diphosphate. 1-Hydroxy-2-methyl-2-butenyl 4-diphosphate + 2 Reduced ferredoxin + 2 H+ <=> Isopentenyl diphosphate + 2 Oxidized ferredoxin + H2O (R05884, EC 1.17.7.4). Catalysed by 4-hydroxy-3-methylbut-2-en-1-yl diphosphate reductase: EJ357_29775.
(8) Isopentenyl diphosphate <=> Dimethylallyl diphosphate (R01123, EC 5.3.3.2). Catalysed by isopentenyl-diphosphate Delta-isomerase: EJ357_40495.

Reaction sequence 13 (genes listed for only part of it):
(1) Malonyl-CoA <=> 3,5,7,9,11,13,15-Heptaoxo-hexadecanoyl-[acp]. 8 Malonyl-CoA + Acyl-carrier protein <=> 3,5,7,9,11,13,15-Heptaoxo-hexadecanoyl-[acp] + 8 CO2 + 8 CoA (R09258, EC 2.3.1.-). Catalysed by minimal PKS ketosynthase (KS/KS alpha): EJ357_29965, EJ357_34780; minimal PKS chain-length factor (CLF/KS beta): EJ357_29970, EJ357_34775; minimal PKS acyl carrier protein: EJ357_29975, EJ357_34770.
(2) 3,5,7,9,11,13,15-Heptaoxo-hexadecanoyl-[acp] <=> 7,9,12-Octaketide intermediate 1 (R09259). Catalysed by minimal PKS ketosynthase (KS/KS alpha): EJ357_29965, EJ357_34780; minimal PKS chain-length factor (CLF/KS beta): EJ357_29970, EJ357_34775; minimal PKS acyl carrier protein: EJ357_29975, EJ357_34770.
(3) 7,9,12-Octaketide intermediate 1 <=> 7,9,12-Octaketide intermediate 2. 7,9,12-Octaketide intermediate 1 + NADPH + H+ <=> 7,9,12-Octaketide intermediate 2 + NADP+ (R09262, EC 1.1.1.-). Catalysed by ketoreductase: EJ357_29960, EJ357_34765.
(4) 7,9,12-Octaketide intermediate 2 <=> 7,9,12-Octaketide intermediate 3. 7,9,12-Octaketide intermediate 2 <=> 7,9,12-Octaketide intermediate 3 + 2 H2O (R09265, EC 4.2.1.-). Catalysed by aromatase: EJ357_29980, EJ357_34760.
(5) 7,9,12-Octaketide intermediate 3 <=> Octaketide bicyclic intermediate. 7,9,12-Octaketide intermediate 3 <=> Octaketide bicyclic intermediate + H2O (R09305, EC 4.-.-.-). Catalysed by cyclase: EJ357_29985.
(6) From the substrate of step 1: Malonamoyl-[acyl-carrier protein] + Malonyl-CoA <=> 18-Carbamoyl-3,5,7,9,11,13,15,17-octaoxooctadecanoyl-[acp]. Malonamoyl-[acyl-carrier protein] + 8 Malonyl-CoA <=> 18-Carbamoyl-3,5,7,9,11,13,15,17-octaoxooctadecanoyl-[acp] + 8 CO2 + 8 CoA (R11516, EC 2.3.1.260). Catalysed by minimal PKS ketosynthase (KS/KS alpha): EJ357_29965, EJ357_34780; minimal PKS chain-length factor (CLF/KS beta): EJ357_29970, EJ357_34775; minimal PKS acyl carrier protein: EJ357_29975, EJ357_34770.
(7) 18-Carbamoyl-3,5,7,9,11,13,15,17-octaoxooctadecanoyl-[acp] <=> C-9 Reduced nonaketamide. 18-Carbamoyl-3,5,7,9,11,13,15,17-octaoxooctadecanoyl-[acp] + NADPH + H+ <=> C-9 Reduced nonaketamide + NADP+ (R06642, EC 1.1.1.-). Catalysed by ketoreductase: EJ357_29960, EJ357_34765.
(8) C-9 Reduced nonaketamide <=> Nonaketamide monocyclic intermediate. Reaction R09187. No gene is listed for this step.
(9) Nonaketamide monocyclic intermediate <=> Nonaketamide tricyclic intermediate. Reaction R09188. No gene is listed for this step.
(10) From the substrate of step 6: Malonyl-CoA <=> 3,5,7,9,11,13,15,17,19-Nonaoxo-eicosanoyl-[acp]. 10 Malonyl-CoA + Acyl-carrier protein <=> 3,5,7,9,11,13,15,17,19-Nonaoxo-eicosanoyl-[acp] + 10 CO2 + 10 CoA (R06643, EC 2.3.1.235, 2.3.1.-). Catalysed by minimal PKS ketosynthase (KS/KS alpha): EJ357_29965, EJ357_34780; minimal PKS chain-length factor (CLF/KS beta): EJ357_29970, EJ357_34775; minimal PKS acyl carrier protein: EJ357_29975, EJ357_34770.
(11) 3,5,7,9,11,13,15,17,19-Nonaoxo-eicosanoyl-[acp] <=> 7,9,12-Decaketide intermediate 1. Reaction R09260. No gene is listed for this step.
(12) 7,9,12-Decaketide intermediate 1 <=> 7,9,12-Decaketide intermediate 2. 7,9,12-Decaketide intermediate 1 + NADPH + H+ <=> 7,9,12-Decaketide intermediate 2 + NADP+ (R09263, EC 1.1.1.-). Catalysed by ketoreductase: EJ357_29960, EJ357_34765.
(13) 7,9,12-Decaketide intermediate 2 <=> 7,9,12-Decaketide intermediate 3. Reaction R09266. No gene is listed for this step.
(14) 7,9,12-Decaketide intermediate 3 <=> Deoxynogalonate. Reaction R09325. No gene is listed for this step.
(15) From the product of step 10: 3,5,7,9,11,13,15,17,19-Nonaoxo-eicosanoyl-[acp] <=> 7,12-Decaketide intermediate 1. Reaction R09268. No gene is listed for this step.
(16) 7,12-Decaketide intermediate 1 <=> Decaketide tricyclic intermediate. Reaction R09350. No gene is listed for this step.
(17) From the product of step 10: 3,5,7,9,11,13,15,17,19-Nonaoxo-eicosanoyl-[acp] <=> 9,14-Decaketide intermediate 1. Reaction R09269. No gene is listed for this step.

Reaction sequence 14:
(1) L-Glutamyl-tRNA(Glu) <=> (S)-4-Amino-5-oxopentanoate. L-Glutamyl-tRNA(Glu) + NADPH + H+ <=> (S)-4-Amino-5-oxopentanoate + tRNA(Glu) + NADP+ (R04109, EC 1.2.1.70). Catalysed by glutamyl-tRNA reductase: EJ357_26485.
(2) (S)-4-Amino-5-oxopentanoate <=> 5-Aminolevulinate. 5-Aminolevulinate <=> (S)-4-Amino-5-oxopentanoate (R02272, EC 5.4.3.8). Catalysed by glutamate-1-semialdehyde 2,1-aminomutase: hemL (EJ357_26795), EJ357_37055.
(3) 5-Aminolevulinate <=> Porphobilinogen. 2 5-Aminolevulinate <=> Porphobilinogen + 2 H2O (R00036, EC 4.2.1.24). Catalysed by porphobilinogen synthase: hemB (EJ357_26535).
(4) Porphobilinogen <=> Hydroxymethylbilane. 4 Porphobilinogen + H2O <=> Hydroxymethylbilane + 4 Ammonia (R00084, EC 2.5.1.61). Catalysed by hydroxymethylbilane synthase: EJ357_26490, hemC (EJ357_44930).
(5) Hydroxymethylbilane <=> Uroporphyrinogen III. Hydroxymethylbilane <=> Uroporphyrinogen III + H2O (R03165, EC 4.2.1.75). Catalysed by uroporphyrinogen-III synthase: EJ357_17745; uroporphyrinogen III methyltransferase / synthase: EJ357_26495.
(6) Uroporphyrinogen III <=> Coproporphyrinogen III. Uroporphyrinogen III <=> Coproporphyrinogen III + 4 CO2 (R03197, EC 4.1.1.37). Catalysed by uroporphyrinogen decarboxylase: hemE (EJ357_35695).
(7) Coproporphyrinogen III <=> Coproporphyrin III. Coproporphyrinogen III + 3 Oxygen <=> Coproporphyrin III + 3 Hydrogen peroxide (R04178, EC 1.3.3.15). Catalysed by protoporphyrinogen/coproporphyrinogen III oxidase: hemG (EJ357_35720).
(8) Coproporphyrin III <=> Fe-coproporphyrin III. Fe-coproporphyrin III + 2 H+ <=> Coproporphyrin III + Fe2+ (R11329, EC 4.99.1.9). Catalysed by protoporphyrin/coproporphyrin ferrochelatase: EJ357_34460.
(9) Fe-coproporphyrin III <=> Heme. Fe-coproporphyrin III + 2 Hydrogen peroxide <=> Heme + 2 CO2 + 4 H2O (R11522, EC 1.3.98.5). Catalysed by hydrogen peroxide-dependent heme synthase: EJ357_35725.

Reaction sequence 15:
(1) ADP <=> dADP. dADP + Thioredoxin disulfide + H2O <=> Thioredoxin + ADP (R02017, EC 1.17.4.1). Catalysed by ribonucleoside-diphosphate reductase alpha chain: EJ357_30840, EJ357_34215; ribonucleoside-diphosphate reductase beta chain: EJ357_30835.
(2) dADP <=> dATP. ATP + dADP <=> ADP + dATP (R01137, EC 2.7.4.6). Catalysed by nucleoside-diphosphate kinase: EJ357_15650.
(3) New starting compound: GDP <=> dGDP. dGDP + Thioredoxin disulfide + H2O <=> GDP + Thioredoxin (R02019, EC 1.17.4.1). Catalysed by ribonucleoside-diphosphate reductase alpha chain: EJ357_30840, EJ357_34215; ribonucleoside-diphosphate reductase beta chain: EJ357_30835.
(4) dGDP <=> dGTP. ATP + dGDP <=> ADP + dGTP (R01857, EC 2.7.4.6). Catalysed by nucleoside-diphosphate kinase: EJ357_15650.
(5) New starting compound: CDP <=> dCDP. dCDP + Thioredoxin disulfide + H2O <=> Thioredoxin + CDP (R02024, EC 1.17.4.1). Catalysed by ribonucleoside-diphosphate reductase alpha chain: EJ357_30840, EJ357_34215; ribonucleoside-diphosphate reductase beta chain: EJ357_30835.
(6) dCDP <=> dCTP. ATP + dCDP <=> ADP + dCTP (R02326, EC 2.7.4.6). Catalysed by nucleoside-diphosphate kinase: EJ357_15650.
(7) New starting compound: UDP <=> dUDP. dUDP + Thioredoxin disulfide + H2O <=> Thioredoxin + UDP (R02018, EC 1.17.4.1). Catalysed by ribonucleoside-diphosphate reductase alpha chain: EJ357_30840, EJ357_34215; ribonucleoside-diphosphate reductase beta chain: EJ357_30835.
(8) dUDP <=> dUTP. ATP + dUDP <=> ADP + dUTP (R02331, EC 2.7.4.6). Catalysed by nucleoside-diphosphate kinase: EJ357_15650.

Reaction sequence 16:
(1) L-Glutamyl-tRNA(Glu) <=> (S)-4-Amino-5-oxopentanoate. Reaction R04109 (EJ357_26485), as in step 1 of reaction sequence 14.
(2) (S)-4-Amino-5-oxopentanoate <=> 5-Aminolevulinate. Reaction R02272 (hemL, EJ357_37055), as in step 2 of reaction sequence 14.
(3) 5-Aminolevulinate <=> Porphobilinogen. Reaction R00036 (hemB), as in step 3 of reaction sequence 14.
(4) Porphobilinogen <=> Hydroxymethylbilane. Reaction R00084 (EJ357_26490, hemC), as in step 4 of reaction sequence 14.
(5) Hydroxymethylbilane <=> Uroporphyrinogen III. Reaction R03165 (EJ357_17745, EJ357_26495), as in step 5 of reaction sequence 14.
(6) Uroporphyrinogen III <=> Precorrin 2. 2 S-Adenosyl-L-methionine + Uroporphyrinogen III <=> 2 S-Adenosyl-L-homocysteine + Precorrin 2 (R03194, EC 2.1.1.107). Catalysed by uroporphyrin-III C-methyltransferase / precorrin-2 dehydrogenase / sirohydrochlorin ferrochelatase: cobA (EJ357_08600); uroporphyrinogen III methyltransferase / synthase: EJ357_26495.
(7) Precorrin 2 <=> Sirohydrochlorin. Precorrin 2 + NAD+ <=> Sirohydrochlorin + NADH + H+ (R03947, EC 1.3.1.76). Catalysed by uroporphyrin-III C-methyltransferase / precorrin-2 dehydrogenase / sirohydrochlorin ferrochelatase: cobA.
(8) Sirohydrochlorin <=> Siroheme. Siroheme + 2 H+ <=> Fe2+ + Sirohydrochlorin (R02864, EC 4.99.1.4). Catalysed by uroporphyrin-III C-methyltransferase / precorrin-2 dehydrogenase / sirohydrochlorin ferrochelatase: cobA.

Reaction sequence 17:
(1) Octaketide bicyclic intermediate <=> (S)-Chiral alcohol. Octaketide bicyclic intermediate + NADPH + H+ <=> (S)-Chiral alcohol + NADP+ (R09306, EC 1.1.1.-). Catalysed by ketoreductase RED1: EJ357_29890.
(2) (S)-Chiral alcohol <=> (S)-Hemiketal (R09307). Catalysed by ketoreductase RED1: EJ357_29890.
(3) (S)-Hemiketal <=> (S)-DNPA. (S)-Hemiketal <=> (S)-DNPA + H2O (R09308, EC 4.2.1.-). Catalysed by ketoreductase RED1: EJ357_29890; actinorhodin biosynthesis protein ActVIA: EJ357_29885; dehydratase: EJ357_29900.
(4) (S)-DNPA <=> 6-Deoxydihydrokalafungin (R06695). Catalysed by enoyl reductase: EJ357_29905.
(5) 6-Deoxydihydrokalafungin => Dihydrokalafungin. 6-Deoxydihydrokalafungin + Reduced FMN + Oxygen <=> Dihydrokalafungin + FMN + H2O (R09314, EC 1.14.14.-). Catalysed by two-component flavin-dependent monooxygenase: EJ357_29930. Then: Reduced FMN + NAD+ <=> FMN + NADH + H+ (R05705, EC 1.5.1.-). Catalysed by flavin reductase ActVB: EJ357_29990. Then: 6-Deoxydihydrokalafungin + Oxygen <=> Dihydrokalafungin + H2O (R06696). Catalysed by C-6 monooxygenase: EJ357_29935.

Reaction sequence 18:
(1) D-Fructose 6-phosphate <=> D-Glucosamine 6-phosphate. L-Glutamine + D-Fructose 6-phosphate <=> L-Glutamate + D-Glucosamine 6-phosphate (R00768, EC 2.6.1.16). Catalysed by glutamine---fructose-6-phosphate transaminase (isomerizing): glmS (EJ357_16840), glmS (EJ357_27930), EJ357_30915.
(2) D-Glucosamine 6-phosphate <=> alpha-D-Glucosamine 1-phosphate. alpha-D-Glucosamine 1-phosphate <=> D-Glucosamine 6-phosphate (R02060, EC 5.4.2.10). Catalysed by phosphoglucosamine mutase: EJ357_27890.
(3) alpha-D-Glucosamine 1-phosphate <=> N-Acetyl-alpha-D-glucosamine 1-phosphate. Acetyl-CoA + alpha-D-Glucosamine 1-phosphate <=> CoA + N-Acetyl-alpha-D-glucosamine 1-phosphate (R05332, EC 2.3.1.157). Catalysed by bifunctional UDP-N-acetylglucosamine pyrophosphorylase / glucosamine-1-phosphate N-acetyltransferase: glmU (EJ357_18850).
(4) N-Acetyl-alpha-D-glucosamine 1-phosphate <=> UDP-N-acetyl-alpha-D-glucosamine. UTP + N-Acetyl-alpha-D-glucosamine 1-phosphate <=> Diphosphate + UDP-N-acetyl-alpha-D-glucosamine (R00416, EC 2.7.7.23). Catalysed by bifunctional UDP-N-acetylglucosamine pyrophosphorylase / glucosamine-1-phosphate N-acetyltransferase: glmU.
(5) UDP-N-acetyl-alpha-D-glucosamine <=> UDP-N-acetyl-3-(1-carboxyvinyl)-D-glucosamine. Phosphoenolpyruvate + UDP-N-acetyl-alpha-D-glucosamine <=> UDP-N-acetyl-3-(1-carboxyvinyl)-D-glucosamine + Orthophosphate (R00660, EC 2.5.1.7). Catalysed by UDP-N-acetylglucosamine 1-carboxyvinyltransferase: murA (EJ357_17705), EJ357_35490.
(6) UDP-N-acetyl-3-(1-carboxyvinyl)-D-glucosamine <=> UDP-N-acetylmuramate. UDP-N-acetylmuramate + NAD+ <=> UDP-N-acetyl-3-(1-carboxyvinyl)-D-glucosamine + NADH + H+ (R03191, EC 1.3.1.98). Catalysed by UDP-N-acetylmuramate dehydrogenase: EJ357_27505. Alternatively: UDP-N-acetylmuramate + NADP+ <=> UDP-N-acetyl-3-(1-carboxyvinyl)-D-glucosamine + NADPH + H+ (R03192, EC 1.3.1.98). Catalysed by UDP-N-acetylmuramate dehydrogenase: EJ357_27505.

Reaction sequence 19:
(1) L-Glutamate <=> N-Acetyl-L-glutamate. Acetyl-CoA + L-Glutamate <=> CoA + N-Acetyl-L-glutamate (R00259, EC 2.3.1.1). Catalysed by amino-acid N-acetyltransferase: EJ357_26205; glutamate N-acetyltransferase / amino-acid N-acetyltransferase: argJ (EJ357_08750); N-acetylglutamate synthase: EJ357_30300.
(2) N-Acetyl-L-glutamate <=> N-Acetyl-L-glutamate 5-phosphate. ATP + N-Acetyl-L-glutamate <=> ADP + N-Acetyl-L-glutamate 5-phosphate (R02649, EC 2.7.2.8). Catalysed by acetylglutamate kinase: argB (EJ357_08745).
(3) N-Acetyl-L-glutamate 5-phosphate <=> N-Acetyl-L-glutamate 5-semialdehyde. N-Acetyl-L-glutamate 5-semialdehyde + Orthophosphate + NADP+ <=> N-Acetyl-L-glutamate 5-phosphate + NADPH + H+ (R03443, EC 1.2.1.38). Catalysed by N-acetyl-gamma-glutamyl-phosphate reductase: EJ357_08755.
(4) N-Acetyl-L-glutamate 5-semialdehyde <=> N-Acetylornithine. N-Acetylornithine + 2-Oxoglutarate <=> N-Acetyl-L-glutamate 5-semialdehyde + L-Glutamate (R02283, EC 2.6.1.11). Catalysed by acetylornithine/N-succinyldiaminopimelate aminotransferase: EJ357_08740.
(5) N-Acetylornithine <=> L-Ornithine. N-Acetylornithine + H2O <=> Acetate + L-Ornithine (R00669, EC 3.5.1.16). Catalysed by acetylornithine deacetylase: EJ357_26660. Alternatively: N-Acetylornithine + L-Glutamate <=> L-Ornithine + N-Acetyl-L-glutamate (R02282, EC 2.3.1.35). Catalysed by glutamate N-acetyltransferase / amino-acid N-acetyltransferase: argJ.

Reaction sequence 20:
(1) Acetyl-CoA + Oxaloacetate <=> Citrate. Reaction R00351 (EJ357_16515, EJ357_20205, EJ357_34350, EJ357_34355), as in step 1 of reaction sequence 2.
(2) Citrate <=> cis-Aconitate. Reaction R01325 (acnA), as in step 2 of reaction sequence 2.
(3) cis-Aconitate <=> Isocitrate. Reaction R01900 (acnA), as in step 2 of reaction sequence 2.
(4) Isocitrate <=> Glyoxylate. Isocitrate <=> Succinate + Glyoxylate (R00479, EC 4.1.3.1). Catalysed by isocitrate/methylisocitrate lyase: aceA (EJ357_38780).
(5) Acetyl-CoA + Glyoxylate <=> (S)-Malate. (S)-Malate + CoA <=> Acetyl-CoA + H2O + Glyoxylate (R00472, EC 2.3.3.9). Catalysed by malate synthase: EJ357_37635, EJ357_38775.
(6) (S)-Malate <=> Oxaloacetate. Reaction R00342 (EJ357_28480), as in step 10 of reaction sequence 2.

Reaction sequence 21:
(1) Xanthine <=> Urate. Xanthine + NAD+ + H2O <=> Urate + NADH + H+ (R02103, EC 1.17.1.4). Catalysed by xanthine dehydrogenase small subunit: EJ357_22115; xanthine dehydrogenase large subunit: xdhB (EJ357_22110).
(2) Urate <=> 5-Hydroxyisourate. Urate + Oxygen + H2O <=> 5-Hydroxyisourate + Hydrogen peroxide (R02106, EC 1.7.3.3). Catalysed by urate oxidase: pucL (EJ357_37535).
(3) 5-Hydroxyisourate <=> 5-Hydroxy-2-oxo-4-ureido-2,5-dihydro-1H-imidazole-5-carboxylate. 5-Hydroxyisourate + H2O <=> 5-Hydroxy-2-oxo-4-ureido-2,5-dihydro-1H-imidazole-5-carboxylate (R06601, EC 3.5.2.17). Catalysed by 5-hydroxyisourate hydrolase: uraH (EJ357_37530).
(4) 5-Hydroxy-2-oxo-4-ureido-2,5-dihydro-1H-imidazole-5-carboxylate <=> (S)-Allantoin. 5-Hydroxy-2-oxo-4-ureido-2,5-dihydro-1H-imidazole-5-carboxylate <=> (S)-Allantoin + CO2 (R06604, EC 4.1.1.97). Catalysed by 2-oxo-4-hydroxy-4-carboxy-5-ureidoimidazoline decarboxylase: EJ357_28770, uraD (EJ357_37525).
(5) (S)-Allantoin <=> Allantoate. (S)-Allantoin + H2O <=> Allantoate (R02425, EC 3.5.2.5). Catalysed by allantoinase: allB (EJ357_37660).
(6) Allantoate <=> Urea. Allantoate + H2O <=> (S)-Ureidoglycolate + Urea (R02422, EC 3.5.3.4). Catalysed by allantoicase: alc (EJ357_37665).

Reaction sequence 22:
(1) UDP <=> dUDP. Reaction R02018 (EJ357_30840, EJ357_34215, EJ357_30835), as in step 7 of reaction sequence 15.
(2) dUDP <=> dUTP. Reaction R02331 (EJ357_15650), as in step 8 of reaction sequence 15.
(3) dUTP <=> dUMP. dUTP + H2O <=> dUMP + Diphosphate (R02100, EC 3.6.1.23). Catalysed by dUTP diphosphatase: EJ357_34500.
(4) dUMP <=> dTMP. 5,10-Methylenetetrahydrofolate + dUMP + NADPH + H+ <=> Tetrahydrofolate + dTMP + NADP+ (R06613, EC 2.1.1.148). Catalysed by thymidylate synthase (FAD): EJ357_33870.
(5) dTMP <=> dTDP. ATP + dTMP <=> ADP + dTDP (R02094, EC 2.7.4.9). Catalysed by dTMP kinase: EJ357_25850.
(6) dTDP <=> dTTP. ATP + dTDP <=> ADP + dTTP (R02093, EC 2.7.4.6). Catalysed by nucleoside-diphosphate kinase: EJ357_15650.

Reaction sequence 23 (genes listed for only part of it):
(1) AMP <=> IMP. Reaction R00181. No gene is listed for this step.
(2) IMP <=> Inosine. IMP + H2O <=> Inosine + Orthophosphate (R01126, EC 3.1.3.5). Catalysed by 5'-nucleotidase: EJ357_21360, EJ357_42125; 5'-nucleotidase: EJ357_17125.
(3) From the substrate of step 1: AMP <=> Adenosine. AMP + H2O <=> Adenosine + Orthophosphate (R00183, EC 3.1.3.5). Catalysed by 5'-nucleotidase: EJ357_21360, EJ357_42125; 5'-nucleotidase: EJ357_17125.
(4) Adenosine <=> Inosine. Adenosine + H2O <=> Inosine + Ammonia (R01560, EC 3.5.4.4). Catalysed by adenosine deaminase: EJ357_27520, EJ357_29030, EJ357_44360; purine-nucleoside/S-methyl-5'-thioadenosine phosphorylase / adenosine deaminase: pgeF (EJ357_12215).
(5) Inosine <=> Hypoxanthine. Inosine + Orthophosphate <=> Hypoxanthine + alpha-D-Ribose 1-phosphate (R01863, EC 2.4.2.1). Catalysed by purine-nucleoside phosphorylase: EJ357_29130; purine-nucleoside phosphorylase: deoD (EJ357_42170); purine-nucleoside/S-methyl-5'-thioadenosine phosphorylase / adenosine deaminase: pgeF.
(6) Hypoxanthine <=> Xanthine. Hypoxanthine + NAD+ + H2O <=> Xanthine + NADH + H+ (R01768, EC 1.17.1.4). Catalysed by xanthine dehydrogenase small subunit: EJ357_22115; xanthine dehydrogenase large subunit: xdhB.
(7) Xanthine <=> Urate. Reaction R02103 (EJ357_22115, xdhB), as in step 1 of reaction sequence 21.

Reaction sequence 24:
(1) Chorismate <=> 3-[(1-Carboxyvinyl)oxy]benzoate. Chorismate <=> 3-[(1-Carboxyvinyl)oxy]benzoate + H2O (R10666, EC 4.2.1.151). Catalysed by chorismate dehydratase: EJ357_27050.
(2) 3-[(1-Carboxyvinyl)oxy]benzoate <=> 6-Amino-6-deoxyfutalosine. S-Adenosyl-L-methionine + 3-[(1-Carboxyvinyl)oxy]benzoate + H2O <=> 6-Amino-6-deoxyfutalosine + L-Methionine + HCO3- (R10667, EC 2.5.1.120). Catalysed by aminodeoxyfutalosine synthase: mqnE (EJ357_26895).
(3) 6-Amino-6-deoxyfutalosine <=> Futalosine. 6-Amino-6-deoxyfutalosine + H2O <=> Futalosine + Ammonia (R10695, EC 3.5.4.40). Catalysed by aminodeoxyfutalosine deaminase: EJ357_33285.
(4) Futalosine <=> Dehypoxanthine futalosine. Futalosine + H2O <=> Dehypoxanthine futalosine + Hypoxanthine (R08587, EC 3.2.2.26). Catalysed by futalosine hydrolase: EJ357_20480.
(5) Dehypoxanthine futalosine <=> Cyclic dehypoxanthine futalosine. Dehypoxanthine futalosine + S-Adenosyl-L-methionine <=> Cyclic dehypoxanthine futalosine + 5'-Deoxyadenosine + L-Methionine (R08588, EC 1.21.98.1). Catalysed by cyclic dehypoxanthinyl futalosine synthase: mqnC (EJ357_27065).
(6) Cyclic dehypoxanthine futalosine <=> 1,4-Dihydroxy-6-naphthoate. Cyclic dehypoxanthine futalosine <=> 1,4-Dihydroxy-6-naphthoate + Glycerone (R08589, EC 4.1.99.29). Catalysed by 5,8-dihydroxy-2-naphthoate synthase: EJ357_20485.

Reaction sequence 25:
(1) Ammonia <=> L-Glutamine. ATP + L-Glutamate + Ammonia <=> ADP + Orthophosphate + L-Glutamine (R00253, EC 6.3.1.2). Catalysed by glutamine synthetase: EJ357_08930, glnA (EJ357_12920), EJ357_12975, glnA (EJ357_13110), EJ357_37700, EJ357_40795.
(2) L-Glutamine <=> Carbamoyl phosphate. 2 ATP + L-Glutamine + HCO3- + H2O <=> 2 ADP + Orthophosphate + L-Glutamate + Carbamoyl phosphate (R00575, EC 6.3.5.5). Catalysed by carbamoyl-phosphate synthase large subunit: EJ357_08195; carbamoyl-phosphate synthase small subunit: EJ357_08200.
(3) Carbamoyl phosphate <=> L-Citrulline. Carbamoyl phosphate + L-Ornithine <=> Orthophosphate + L-Citrulline (R01398, EC 2.1.3.3). Catalysed by ornithine carbamoyltransferase: argF (EJ357_35035).
(4) L-Citrulline <=> N-(L-Arginino)succinate. ATP + L-Citrulline + L-Aspartate <=> AMP + Diphosphate + N-(L-Arginino)succinate (R01954, EC 6.3.4.5). Catalysed by argininosuccinate synthase: EJ357_35505.
(5) N-(L-Arginino)succinate <=> L-Arginine. N-(L-Arginino)succinate <=> Fumarate + L-Arginine (R01086, EC 4.3.2.1). Catalysed by argininosuccinate lyase: argH (EJ357_01030), argH (EJ357_08700).
(6) L-Arginine <=> CO2 + Ammonia. L-Arginine + 2 H2O <=> L-Ornithine + CO2 + 2 Ammonia (R13308, EC 3.5.3.27). Catalysed by arginine dihydrolase: EJ357_06630.

Reaction sequence 26:
(1) IMP <=> Xanthosine 5'-phosphate. IMP + NAD+ + H2O <=> Xanthosine 5'-phosphate + NADH + H+ (R01130, EC 1.1.1.205). Catalysed by IMP dehydrogenase: guaB (EJ357_28145), EJ357_28150.
(2) Xanthosine 5'-phosphate <=> GMP. ATP + Xanthosine 5'-phosphate + Ammonia <=> AMP + Diphosphate + GMP (R01230, EC 6.3.5.2). Catalysed by GMP synthase (glutamine-hydrolysing): EJ357_28225. Alternatively: ATP + Xanthosine 5'-phosphate + L-Glutamine + H2O <=> AMP + Diphosphate + GMP + L-Glutamate (R01231, EC 6.3.5.2). Catalysed by GMP synthase (glutamine-hydrolysing): EJ357_28225.
(3) GMP <=> GDP. ATP + GMP <=> ADP + GDP (R00332, EC 2.7.4.8). Catalysed by guanylate kinase: EJ357_08175.
(4) GDP <=> GTP. ATP + GDP <=> ADP + GTP (R00330, EC 2.7.4.6). Catalysed by nucleoside-diphosphate kinase: EJ357_15650.

Reaction sequence 27:
(1) UMP <=> UDP. ATP + UMP <=> ADP + UDP (R00158, EC 2.7.4.22). Catalysed by uridylate kinase: EJ357_33135.
(2) UDP <=> UTP. ATP + UDP <=> ADP + UTP (R00156, EC 2.7.4.6). Catalysed by nucleoside-diphosphate kinase: EJ357_15650.
(3) UTP <=> CTP. ATP + UTP + Ammonia <=> ADP + Orthophosphate + CTP (R00571, EC 6.3.4.2). Catalysed by CTP synthase: EJ357_10135. Alternatively: ATP + UTP + L-Glutamine + H2O <=> ADP + Orthophosphate + CTP + L-Glutamate (R00573, EC 6.3.4.2). Catalysed by CTP synthase: EJ357_10135.
(4) CTP <=> CDP. ATP + CDP <=> ADP + CTP (R00570, EC 2.7.4.6). Catalysed by nucleoside-diphosphate kinase: EJ357_15650.

Reaction sequence 28:
(1) L-Aspartate <=> 4-Phospho-L-aspartate. Reaction R00480 (EJ357_25520), as in step 1 of reaction sequence 8.
(2) 4-Phospho-L-aspartate <=> L-Aspartate 4-semialdehyde. Reaction R02291 (EJ357_15945, EJ357_25525), as in step 2 of reaction sequence 8.
(3) L-Aspartate 4-semialdehyde <=> L-2,4-Diaminobutanoate. L-Glutamate + L-Aspartate 4-semialdehyde <=> 2-Oxoglutarate + L-2,4-Diaminobutanoate (R06977, EC 2.6.1.76). Catalysed by diaminobutyrate-2-oxoglutarate transaminase: ectB (EJ357_10695), EJ357_34185.
(4) L-2,4-Diaminobutanoate <=> N(gamma)-Acetyldiaminobutyrate. L-2,4-Diaminobutanoate + Acetyl-CoA <=> N(gamma)-Acetyldiaminobutyrate + CoA (R06978, EC 2.3.1.178). Catalysed by L-2,4-diaminobutyric acid acetyltransferase: ectA (EJ357_10690).
(5) N(gamma)-Acetyldiaminobutyrate <=> Ectoine. N(gamma)-Acetyldiaminobutyrate <=> H2O + Ectoine (R06979, EC 4.2.1.108). Catalysed by L-ectoine synthase: EJ357_10700.

Reaction sequence 29:
(1) L-Aspartate <=> Iminoaspartate. L-Aspartate + Oxygen <=> Iminoaspartate + Hydrogen peroxide (R00481, EC 1.4.3.16). Catalysed by L-aspartate oxidase: EJ357_26175.
(2) Iminoaspartate <=> Quinolinate. Quinolinate + 2 H2O + Orthophosphate <=> Iminoaspartate + Glycerone phosphate (R04292, EC 2.5.1.72). Catalysed by quinolinate synthase: nadA (EJ357_12680).
(3) Quinolinate <=> Nicotinate D-ribonucleotide. Nicotinate D-ribonucleotide + Diphosphate + CO2 <=> Quinolinate + 5-Phospho-alpha-D-ribose 1-diphosphate (R03348, EC 2.4.2.19). Catalysed by nicotinate-nucleotide pyrophosphorylase (carboxylating): nadC (EJ357_24820), EJ357_26180.
(4) Nicotinate D-ribonucleotide <=> Deamino-NAD+. ATP + Nicotinate D-ribonucleotide <=> Diphosphate + Deamino-NAD+ (R03005, EC 2.7.7.18). Catalysed by nicotinate-nucleotide adenylyltransferase: EJ357_15480.
(5) Deamino-NAD+ <=> NAD+. ATP + Deamino-NAD+ + L-Glutamine + H2O <=> AMP + Diphosphate + NAD+ + L-Glutamate (R00257, EC 6.3.5.1). Catalysed by NAD+ synthase (glutamine-hydrolysing): EJ357_32090.

Reaction sequence 30:
(1) L-Valine <=> 3-Methyl-2-oxobutanoic acid. Reaction R01214 (EJ357_08530, EJ357_32545), as in step 5 of reaction sequence 4.
(2) 3-Methyl-2-oxobutanoic acid <=> 2-Dehydropantoate. 5,10-Methylenetetrahydrofolate + 3-Methyl-2-oxobutanoic acid + H2O <=> Tetrahydrofolate + 2-Dehydropantoate (R01226, EC 2.1.2.11). Catalysed by 3-methyl-2-oxobutanoate hydroxymethyltransferase: panB (EJ357_13135).
(3) 2-Dehydropantoate <=> (R)-Pantoate. (R)-Pantoate + NADP+ <=> 2-Dehydropantoate + NADPH + H+ (R02472, EC 1.1.1.169). Catalysed by 2-dehydropantoate 2-reductase: EJ357_13830, EJ357_36395, EJ357_39270.
(4) New starting compound: L-Aspartate <=> beta-Alanine. L-Aspartate <=> beta-Alanine + CO2 (R00489, EC 4.1.1.11, 4.1.1.15). Catalysed by aspartate 1-decarboxylase: EJ357_04975, EJ357_41785; glutamate decarboxylase: EJ357_26015.
(5) (R)-Pantoate + beta-Alanine <=> Pantothenate. ATP + (R)-Pantoate + beta-Alanine <=> AMP + Diphosphate + Pantothenate (R02473, EC 6.3.2.1). Catalysed by pantoate--beta-alanine ligase: EJ357_26170.

Reaction sequence 31:
(1) Pantothenate <=> D-4'-Phosphopantothenate. ATP + Pantothenate <=> ADP + D-4'-Phosphopantothenate (R03018, EC 2.7.1.33). Catalysed by type I pantothenate kinase: EJ357_27905; type III pantothenate kinase: EJ357_26185.
(2) D-4'-Phosphopantothenate <=> (R)-4'-Phosphopantothenoyl-L-cysteine. CTP + D-4'-Phosphopantothenate + L-Cysteine <=> CMP + Diphosphate + (R)-4'-Phosphopantothenoyl-L-cysteine (R04231, EC 6.3.2.5). Catalysed by phosphopantothenoylcysteine decarboxylase / phosphopantothenate---cysteine ligase: coaBC (EJ357_08165).
(3) (R)-4'-Phosphopantothenoyl-L-cysteine <=> Pantetheine 4'-phosphate. (R)-4'-Phosphopantothenoyl-L-cysteine <=> Pantetheine 4'-phosphate + CO2 (R03269, EC 4.1.1.36). Catalysed by phosphopantothenoylcysteine decarboxylase / phosphopantothenate---cysteine ligase: coaBC.
(4) Pantetheine 4'-phosphate <=> Dephospho-CoA. ATP + Pantetheine 4'-phosphate <=> Diphosphate + Dephospho-CoA (R03035, EC 2.7.7.3). Catalysed by pantetheine-phosphate adenylyltransferase: EJ357_32890.
(5) Dephospho-CoA <=> CoA. ATP + Dephospho-CoA <=> ADP + CoA (R00130, EC 2.7.1.24). Catalysed by dephospho-CoA kinase: EJ357_11665.

Reaction sequence 32:
(1) Pimeloyl-[acyl-carrier protein] <=> 8-Amino-7-oxononanoate. Pimeloyl-[acyl-carrier protein] + L-Alanine <=> 8-Amino-7-oxononanoate + Acyl-carrier protein + CO2 (R10124, EC 2.3.1.47). Catalysed by 8-amino-7-oxononanoate synthase: EJ357_06740.
(2) New starting compound: Pimeloyl-CoA <=> 8-Amino-7-oxononanoate. Pimeloyl-CoA + L-Alanine <=> 8-Amino-7-oxononanoate + CoA + CO2 (R03210, EC 2.3.1.47). Catalysed by 8-amino-7-oxononanoate synthase: EJ357_06740.
(3) 8-Amino-7-oxononanoate <=> 7,8-Diaminononanoate. S-Adenosyl-L-methionine + 8-Amino-7-oxononanoate <=> S-Adenosyl-4-methylthio-2-oxobutanoate + 7,8-Diaminononanoate (R03231, EC 2.6.1.62). Catalysed by adenosylmethionine---8-amino-7-oxononanoate aminotransferase: EJ357_06750.
(4) 7,8-Diaminononanoate <=> Dethiobiotin. ATP + 7,8-Diaminononanoate + CO2 <=> ADP + Orthophosphate + Dethiobiotin (R03182, EC 6.3.3.3). Catalysed by dethiobiotin synthetase: bioD (EJ357_06755).
(5) Dethiobiotin <=> Biotin. Dethiobiotin + Sulfur donor + 2 S-Adenosyl-L-methionine + 2 e- + 2 H+ <=> Biotin + 2 L-Methionine + 2 5'-Deoxyadenosine (R01078, EC 2.8.1.6). Catalysed by biotin synthase: bioB (EJ357_06745).

Reaction sequence 33:
(1) Sulfate <=> Adenylyl sulfate. ATP + Sulfate <=> Diphosphate + Adenylyl sulfate (R00529, EC 2.7.7.4). Catalysed by sulfate adenylyltransferase subunit 1: EJ357_36450; sulfate adenylyltransferase subunit 2: cysD (EJ357_36455).

This pathway is Metabolic pathways - Streptomyces cyaneochromogenes.
KEGG pathway scya01100
